Cell wall biosynthesis in Desulfitobacterium hafniense DCB 2
Subsystem of AGORA2 Desulfitobacterium hafniense DCB 2, a genome-scale metabolic model of Desulfitobacterium hafniense DCB 2, version 2.01. It holds 71 reactions and 29 genes.

- N-Acetyl-beta-D-mannosaminyl-1,4-N-acetyl-D- glucosaminyldiphosphoundecaprenol + 45 CDPglycerol <=> 45 CMP + 45 H+ + Prenol-45n teichoic acid in the cytosol. CDP-glycerol polyglycerophosphate glycerophosphotransferase, no gene assigned.
- 45 D-alanine + 45 ATP + Prenol-45n teichoic acid => 45 AMP + 45 H2O + 45 Diphosphate + Prenol-45n teichoic acid-alanine substituted in the cytosol. D-alanine-polyphosphoribitol ligase, encoded by DHAF_RS00880 and DHAF_RS00870 and DHAF_RS00885 and DHAF_RS00875.
- Peptidoglycan polymer (n-1 subunits) + Prenol-45n teichoic acid-alanine substituted <=> glycerol teichoic acid (n=45), linked, D-ala substituted + Undecaprenyl phosphate in the cytosol. Teichoic acid D-alanine substituted export, encoded by unknown gene and DHAF_RS22330.
- UDP-N-acetyl-alpha-D-glucosamine(2-) + Undecaprenyl phosphate => UMP + Undecaprenyl diphospho N-acetyl-glucosamine in the cytosol. UDP-N-acetylglucosamine:undecaprenylphosphate N-acetylglucosamine -1-phosphate transferase (EC 2.7.8.33), encoded by DHAF_RS11920 or DHAF_RS01445.
- H2O + 30 UDP-N-acetyl-D-galactosamine(2-) + 30 UDPglucose <=> minor teichoic acid (acetylgalactosamine glucose phosphate, n=30) + 30 UDP + 30 UMP in the cytosol. Minor teichoic acid synthesis (n=30), no gene assigned.
- UDP-N-acetylmuramoyl-L-alanyl-gamma-D-glutamyl-L-lysyl-D-alanyl-D-alanine + Undecaprenyl phosphate => Undecaprenyl-diphospho-N-acetylmuramoyl-L-alanyl-gamma-D-glutamyl-L-lysyl-D-alanyl-D-alanine + UMP in the cytosol. phospho-N-acetylmuramoyl-pentapeptide-transferase (gamma-glutamate) (EC 2.7.8.13), encoded by DHAF_RS20285.
- Undecaprenyl-diphospho-N-acetylmuramoyl-L-alanyl-gamma-D-glutamyl-L-lysyl-D-alanyl-D-alanine + UDP-N-acetyl-alpha-D-glucosamine(2-) => H+ + Undecaprenyl-diphospho-N-acetylmuramoyl-(N-acetylglucosamine)-L-alanyl-gamma-D-glutamyl-L-lysyl-D-alanyl-D-alanine + UDP in the cytosol. UDP-N-acetylglucosamine-N-acetylmuramyl-(pentapeptide)pyrophosphoryl-undecaprenol N-acetylglucosamine transferase (EC 2.4.1.227), encoded by DHAF_RS20265.
- ATP + Ammonium + Undecaprenyl-diphospho-N-acetylmuramoyl-(N-acetylglucosamine)-L-alanyl-gamma-D-glutamyl-L-lysyl-D-alanyl-D-alanine => ADP + H+ + phosphate + Undecaprenyl-diphospho-N-acetylmuramoyl-(N-acetylglucosamine)-L-alanyl-D-isoglutaminyl-L-lysyl-D-alanyl-D-alanine in the cytosol. glutamine synthetase (uaaGgla) (EC 6.3.1.2), encoded by DHAF_RS04985.
- Undecaprenyl phosphate + UDP-N-acetylmuramoyl-L-alanyl-D-glutamyl-meso-2,6-diaminopimeloyl-D-alanyl-D-alanine => Undecaprenyl-diphospho-N-acetylmuramoyl-L-alanyl-D-glutamyl-meso-2,6-diaminopimeloyl-D-alanyl-D-alanine + UMP in the cytosol. phospho-N-acetylmuramoyl-pentapeptide-transferase (meso-2,6-diaminopimelate) (EC 2.7.8.13), encoded by DHAF_RS20285.
- UDP-N-acetyl-alpha-D-glucosamine(2-) + Undecaprenyl-diphospho-N-acetylmuramoyl-L-alanyl-D-glutamyl-meso-2,6-diaminopimeloyl-D-alanyl-D-alanine => H+ + Undecaprenyl-diphospho-N-acetylmuramoyl-(N-acetylglucosamine)-L-ala-D-glu-meso-2,6-diaminopimeloyl-D-ala-D-ala + UDP in the cytosol. UDP-N-acetylglucosamine-N-acetylmuramyl-(pentapeptide)pyrophosphoryl-undecaprenol N-acetylglucosamine transferase (EC 2.4.1.227), encoded by DHAF_RS20265.
- ATP + Ammonium + Undecaprenyl-diphospho-N-acetylmuramoyl-(N-acetylglucosamine)-L-ala-D-glu-meso-2,6-diaminopimeloyl-D-ala-D-ala => ADP + H+ + phosphate + Undecaprenyl-diphospho-N-acetylmuramoyl-(N-acetylglucosamine)-L-alanyl-D-glutaminyl-meso-2,6-diaminopimeloyl-D-alanyl-D-alanine in the cytosol. glutamine synthetase (uaagmda) (EC 6.3.1.2), encoded by DHAF_RS04985.
- Peptidoglycan polymer (n-1 subunits) + H+ + Undecaprenyl-diphospho-N-acetylmuramoyl-(N-acetylglucosamine)-L-ala-D-glu-meso-2,6-diaminopimeloyl-D-ala-D-ala => Peptidoglycan polymer (n subunits) + CO2 + Undecaprenyl diphosphate in the cytosol. Peptidoglycan subunit synthesis, encoded by DHAF_RS01250 or DHAF_RS01970.
- H2O + Undecaprenyl diphosphate => H+ + phosphate + Undecaprenyl phosphate in the cytosol. undecaprenyl-diphosphatase (EC 3.6.1.27), encoded by DHAF_RS04390.
- Peptidoglycan polymer (n-1 subunits) + Prenol-45n teichoic acid-glucose substituted <=> glycerol teichoic acid (n=45), linked, glucose substituted + Undecaprenyl phosphate in the cytosol. Teichoic acid glucose substituted export, encoded by DHAF_RS22330 and unknown gene.
- Peptidoglycan polymer (n-1 subunits) + Prenol-45n teichoic acid <=> glycerol teichoic acid (n=45), linked, unsubstituted + Undecaprenyl phosphate in the cytosol. Teichoic acid unsubstituted export, encoded by unknown gene and DHAF_RS22330.
- Prenol-45n teichoic acid + 45 UDPglucose <=> 45 H+ + Prenol-45n teichoic acid-glucose substituted + 45 UDP in the cytosol. Polyglycerol-phosphate alpha-glucosyltransferase, encoded by DHAF_RS23720.
- Ethanolamine => Acetaldehyde + Ammonium in the cytosol. Ethanolamine ammonia-lyase (EC 4.3.1.7), encoded by DHAF_RS24215 or DHAF_RS24210.
- Acetyl-CoA + D-Glucosamine 1-phosphate => N-Acetyl-D-glucosamine 1-phosphate + CoA + H+ in the cytosol. glucosamine-1-phosphate N-acetyltransferase (EC 2.3.1.157), encoded by DHAF_RS00475 and DHAF_RS00475.
- ATP + Ammonium + Undecaprenyl-diphospho-N-acetylmuramoyl-(N-acetylglucosamine)-L-alanyl-D-glutamyl-L-lysyl-D-alanyl-D-alanine => ADP + H+ + phosphate + Undecaprenyl-diphospho-N-acetylmuramoyl-(N-acetylglucosamine)-L-alanyl-D-glutaminyl-L-lysyl-D-alanyl-D-alanine in the cytosol. glutamine synthetase (uaaAgld) (EC 6.3.1.2), encoded by DHAF_RS04985.
- Glycerol 3-phosphate + fa6coa,Iso-C16:0 CoA Isohexadecanoyl-CoA <=> 1-hexadecanoyl-sn-glycerol 3-phosphate + CoA in the cytosol. Hexadecanoyl(palmitoyl)-glycerol-3-phosphate O-acyltransferase, encoded by DHAF_RS19090 and (DHAF_RS11825 or DHAF_RS16870).
- 1,2-Diisoheptadecanoyl-sn-glycerol + UDPglucose <=> H+ + Monoglucosyl-1,2 diisoheptadecanoylglycerol + UDP in the cytosol. isoheptadecanoyl-UDP-glucosyltransferase (monoglucosyl), encoded by DHAF_RS15875 or DHAF_RS21870.
- Monoglucosyl-1,2 diisoheptadecanoylglycerol + UDPglucose <=> Diglucosyl-1,2 diisoheptadecanoylglycerol + H+ + UDP in the cytosol. isoheptadecanoyl-UDP-glucosyltransferase (diglucosyl), encoded by DHAF_RS21870 or DHAF_RS15875.
- 1,2-Diisopentadecanoyl-sn-glycerol + UDPglucose <=> H+ + Monoglucosyl-1,2 diisopentadecanoylglycerol + UDP in the cytosol. isopentadecanoyl-UDP-glucosyltransferase (monoglucosyl), encoded by DHAF_RS15875 or DHAF_RS21870.
- Monoglucosyl-1,2 diisopentadecanoylglycerol + UDPglucose <=> Diglucosyl-1,2 diisopentadecanoylglycerol + H+ + UDP in the cytosol. isopentadecanoyl-UDP-glucosyltransferase (diglucosyl), encoded by DHAF_RS21870 or DHAF_RS15875.
- 1,2-Diisotetradecanoyl-sn-glycerol + UDPglucose <=> H+ + Monoglucosyl-1,2 diisotetradecanoylglycerol + UDP in the cytosol. isotetradecanoyl-UDP-glucosyltransferase (monoglucosyl), encoded by DHAF_RS21870 or DHAF_RS15875.
- Monoglucosyl-1,2 diisotetradecanoylglycerol + UDPglucose <=> Diglucosyl-1,2 diisotetradecanoylglycerol + H+ + UDP in the cytosol. isotetradecanoyl-UDP-glucosyltransferase (diglucosyl), encoded by DHAF_RS21870 or DHAF_RS15875.
- 1,2-Diisohexadecanoyl-sn-glycerol + UDPglucose <=> H+ + Monoglucosyl-1,2 diisohexadecanoylglycerol + UDP in the cytosol. isohexadecanoyl-UDP-glucosyltransferase (monoglucosyl), encoded by DHAF_RS15875 or DHAF_RS21870.
- Monoglucosyl-1,2 diisohexadecanoylglycerol + UDPglucose <=> Diglucosyl-1,2 diisohexadecanoylglycerol + H+ + UDP in the cytosol. isohexadecanoyl-UDP-glucosyltransferase (diglucosyl), encoded by DHAF_RS15875 or DHAF_RS21870.
- 1,2-Diacyl-sn-glycerol (ditetradecanoyl, n-C14:0) + UDPglucose <=> H+ + Monoglucosyl-1,2 dimyristoylglycerol + UDP in the cytosol. Myristoyl-UDP-glucosyltransferase monoglucosyl, encoded by DHAF_RS21870 or DHAF_RS15875.
- Monoglucosyl-1,2 dimyristoylglycerol + UDPglucose <=> Diglucosyl-1,2 dimyristoylglycerol + H+ + UDP in the cytosol. Myristoyl-UDP-glucosyltransferase diglucosyl, encoded by DHAF_RS21870 or DHAF_RS15875.
- D-Glucosamine 1-phosphate <=> D-Glucosamine 6-phosphate in the cytosol. phosphoglucosamine mutase (EC 5.4.2.10), encoded by DHAF_RS04205.
- 1,2-Diacyl-sn-glycerol (dihexadecanoyl, n-C16:0) + UDPglucose <=> H+ + Monoglucosyl-1,2 dipalmitoylglycerol + UDP in the cytosol. Palmitoyl-UDP-glucosyltransferase monoglucosyl, encoded by DHAF_RS15875 or DHAF_RS21870.
- Monoglucosyl-1,2 dipalmitoylglycerol + UDPglucose <=> Diglucosyl-1,2 dipalmitoylglycerol + H+ + UDP in the cytosol. Palmitoyl-UDP-glucosyltransferase diglucosyl, encoded by DHAF_RS15875 or DHAF_RS21870.
- Glycerol 3-phosphate + Stearoyl-CoA (n-C18:0CoA) => 1-octadecanoyl-sn-glycerol 3-phosphate + CoA in the cytosol. Stearoyl-glycerol-3-phosphate O-acyltransferase, encoded by DHAF_RS19090 and (DHAF_RS16870 or DHAF_RS11825).
- 1,2-Diacyl-sn-glycerol (dioctadecanoyl, n-C18:0) + UDPglucose => H+ + Monoglucosyl-1,2 distearoylglycerol + UDP in the cytosol. Stearoyl-UDP-glucosyltransferase monoglucosyl, encoded by DHAF_RS15875 or DHAF_RS21870.
- Monoglucosyl-1,2 distearoylglycerol + UDPglucose => Diglucosyl-1,2 distearoylglycerol + H+ + UDP in the cytosol. Stearoyl-UDP-glucosyltransferase diglucosyl, encoded by DHAF_RS21870 or DHAF_RS15875.
- Glycerol 3-phosphate + Tetradecanoyl-CoA (n-C14:0CoA) <=> 1-tetradecanoyl-sn-glycerol 3-phosphate + CoA in the cytosol. Tetradecanoyl-CoA(myristoyl)-glycerol-3-phosphate O-acyltransferase, encoded by (DHAF_RS16870 or DHAF_RS11825) and DHAF_RS19090.
- dTDP-4-dehydro-6-deoxy-alpha-D-glucose(2-) => dTDP-4-dehydro-6-deoxy-L-mannose(2-) in the cytosol. DTDP-4-Dehydrorhamnose 3, 5-Epimerase (EC 5.1.3.13), encoded by DHAF_RS20800 or DHAF_RS22355.
- Myristoyllipoteichoic acid (n=24), linked, unsubstituted + 24 UDPglucose <=> 24 H+ + Myristoyllipoteichoic acid (n=24), linked, glucose substituted + 24 UDP in the cytosol. Myristoyl-lipoteichoic acid synthesis n=24 linked glucose substituted, encoded by DHAF_RS23720.
- Palmitoyllipoteichoic acid (n=24), linked, unsubstituted + 24 UDPglucose <=> 24 H+ + Palmitoyllipoteichoic acid (n=24), linked, glucose substituted + 24 UDP in the cytosol. Palmitoyl-lipoteichoic acid synthesis n=24 linked glucose substituted, encoded by DHAF_RS23720.
- Stearoyllipoteichoic acid (n=24), linked, unsubstituted + 24 UDPglucose <=> 24 H+ + Stearoyllipoteichoic acid (n=24), linked, glucose substituted + 24 UDP in the cytosol. Stearoyl-lipoteichoic acsd synthesis n=24 linked glucose substituted, encoded by DHAF_RS23720.
- Anteisopentadecanoyllipoteichoic acid (n=24), linked, unsubstituted + 24 UDPglucose <=> Anteisopentadecanoyllipoteichoic acid (n=24), linked, glucose substituted + 24 H+ + 24 UDP in the cytosol. Anteisopentadecanoyl-lipoteichoic acid synthesis n=24 linked glucose substituted, encoded by DHAF_RS23720.
- Anteisoheptadecanoyllipoteichoic acid (n=24), linked, unsubstituted + 24 UDPglucose <=> Anteisoheptadecanoyllipoteichoic acid (n=24), linked, glucose substituted + 24 H+ + 24 UDP in the cytosol. Anteisoheptadecanoyl-lipoteichoic acid synthesis n=24 linked glucose substituted, encoded by DHAF_RS23720.
- Isotetradecanoyllipoteichoic acid (n=24), linked, unsubstituted + 24 UDPglucose <=> 24 H+ + Isotetradecanoyllipoteichoic acid (n=24), linked, glucose substituted + 24 UDP in the cytosol. Isotetradecanoyl-lipoteichoic acid synthesis n=24 linked glucose substituted, encoded by DHAF_RS23720.
- Isopentadecanoyllipoteichoic acid (n=24), linked, unsubstituted + 24 UDPglucose <=> 24 H+ + Isopentadecanoyllipoteichoic acid (n=24), linked, glucose substituted + 24 UDP in the cytosol. Isopentadecanoyl-lipoteichoic acid synthesis n=24 linked glucose substituted, encoded by DHAF_RS23720.
- Isohexadecanoyllipoteichoic acid (n=24), linked, unsubstituted + 24 UDPglucose <=> 24 H+ + Isohexadecanoyllipoteichoic acid (n=24), linked, glucose substituted + 24 UDP in the cytosol. Isohexadecanoyl-lipoteichoic acid synthesis n=24 linked glucose substituted, encoded by DHAF_RS23720.
- Isoheptadecanoyllipoteichoic acid (n=24), linked, unsubstituted + 24 UDPglucose <=> 24 H+ + Isoheptadecanoyllipoteichoic acid (n=24), linked, glucose substituted + 24 UDP in the cytosol. Isoheptadecanoyl-lipoteichoic acid synthesis n=24 linked glucose substituted, encoded by DHAF_RS23720.
- 24 D-alanine + 24 ATP + Myristoyllipoteichoic acid (n=24), linked, unsubstituted => 24 AMP + 24 H2O + Myristoyllipoteichoic acid (n=24), linked, D-alanine substituted + 24 Diphosphate in the cytosol. Myristoyl-lipoteichoic acid synthesis n=24 unlinked D-alanine substituted, encoded by DHAF_RS00885.
- 24 D-alanine + 24 ATP + Palmitoyllipoteichoic acid (n=24), linked, unsubstituted => 24 AMP + 24 H2O + Palmitoyllipoteichoic acid (n=24), linked, D-alanine substituted + 24 Diphosphate in the cytosol. Palmitoyl-lipoteichoic acid synthesis n=24 unlinked D-alanine substituted, encoded by DHAF_RS00885.
- 24 D-alanine + 24 ATP + Stearoyllipoteichoic acid (n=24), linked, unsubstituted => 24 AMP + 24 H2O + 24 Diphosphate + Stearoyllipoteichoic acid (n=24), linked, D-alanine substituted in the cytosol. Stearoyl-lipoteichoic acid synthesis n=24 unlinked D-alanine substituted, encoded by DHAF_RS00885.
- Anteisopentadecanoyllipoteichoic acid (n=24), linked, unsubstituted + 24 D-alanine + 24 ATP => Anteisopentadecanoyllipoteichoic acid (n=24), linked, D-alanine substituted + 24 AMP + 24 H2O + 24 Diphosphate in the cytosol. Anteisopentadecanoyl-lipoteichoic acid synthesis n=24 unlinked D-alanine substituted, encoded by DHAF_RS00885.
- Anteisoheptadecanoyllipoteichoic acid (n=24), linked, unsubstituted + 24 D-alanine + 24 ATP => Anteisoheptadecanoyllipoteichoic acid (n=24), linked, D-alanine substituted + 24 AMP + 24 H2O + 24 Diphosphate in the cytosol. Anteisoheptadecanoyl-lipoteichoic acid synthesis n=24 unlinked D-alanine substituted, encoded by DHAF_RS00885.
- 24 D-alanine + 24 ATP + Isotetradecanoyllipoteichoic acid (n=24), linked, unsubstituted => 24 AMP + 24 H2O + Isotetradecanoyllipoteichoic acid (n=24), linked, D-alanine substituted + 24 Diphosphate in the cytosol. Isotetradecanoyl-lipoteichoic acid synthesis n=24 unlinked D-alanine substituted, encoded by DHAF_RS00885.
- 24 D-alanine + 24 ATP + Isopentadecanoyllipoteichoic acid (n=24), linked, unsubstituted => 24 AMP + 24 H2O + Isopentadecanoyllipoteichoic acid (n=24), linked, D-alanine substituted + 24 Diphosphate in the cytosol. Isopentadecanoyl-lipoteichoic acid synthesis n=24 unlinked D-alanine substituted, encoded by DHAF_RS00885.
- 24 D-alanine + 24 ATP + Isohexadecanoyllipoteichoic acid (n=24), linked, unsubstituted => 24 AMP + 24 H2O + Isohexadecanoyllipoteichoic acid (n=24), linked, D-alanine substituted + 24 Diphosphate in the cytosol. Isohexadecanoyl-lipoteichoic acid synthesis n=24 unlinked D-alanine substituted, encoded by DHAF_RS00885.
- 24 D-alanine + 24 ATP + Isoheptadecanoyllipoteichoic acid (n=24), linked, unsubstituted => 24 AMP + 24 H2O + Isoheptadecanoyllipoteichoic acid (n=24), linked, D-alanine substituted + 24 Diphosphate in the cytosol. Isoheptadecanoyl-lipoteichoic acid synthesis n=24 unlinked D-alanine substituted, encoded by DHAF_RS00885.
- Myristoyllipoteichoic acid (n=24), linked, unsubstituted + 24 UDP-N-acetyl-alpha-D-glucosamine(2-) <=> 24 H+ + Myristoyllipoteichoic acid (n=24), linked, N-acetyl-D-glucosamine + 24 UDP in the cytosol. myristoyl-lipoteichoic acid synthesis (n=24), linked, N-acetylglucosamine substituted (EC 2.7.8.-), encoded by DHAF_RS01445 or DHAF_RS11920.
- Palmitoyllipoteichoic acid (n=24), linked, unsubstituted + 24 UDP-N-acetyl-alpha-D-glucosamine(2-) <=> 24 H+ + Palmitoyllipoteichoic acid (n=24), linked, N-acetyl-D-glucosamine + 24 UDP in the cytosol. palmitoyl-lipoteichoic acid synthesis (n=24), linked, N-acetylglucosamine substituted (EC 2.7.8.-), encoded by DHAF_RS01445 or DHAF_RS11920.
- Stearoyllipoteichoic acid (n=24), linked, unsubstituted + 24 UDP-N-acetyl-alpha-D-glucosamine(2-) <=> 24 H+ + Stearoyllipoteichoic acid (n=24), linked, N-acetyl-D-glucosamine + 24 UDP in the cytosol. stearoyl-lipoteichoic acid synthesis (n=24), linked, N-acetylglucosamine substituted (EC 2.7.8.-), encoded by DHAF_RS01445 or DHAF_RS11920.
- Anteisopentadecanoyllipoteichoic acid (n=24), linked, unsubstituted + 24 UDP-N-acetyl-alpha-D-glucosamine(2-) <=> Anteisopentadecanoyllipoteichoic acid (n=24), linked, N-acetyl-D-glucosamine + 24 H+ + 24 UDP in the cytosol. anteisopentadecanoyl-lipoteichoic acid synthesis (n=24), linked, N-acetylglucosamine substituted (EC 2.7.8.-), encoded by DHAF_RS01445 or DHAF_RS11920.
- Anteisoheptadecanoyllipoteichoic acid (n=24), linked, unsubstituted + 24 UDP-N-acetyl-alpha-D-glucosamine(2-) <=> Anteisoheptadecanoyllipoteichoic acid (n=24), linked, N-acetyl-D-glucosamine + 24 H+ + 24 UDP in the cytosol. anteisoheptadecanoyl-lipoteichoic acid synthesis (n=24), linked, N-acetylglucosamine substituted (EC 2.7.8.-), encoded by DHAF_RS01445 or DHAF_RS11920.
- Isotetradecanoyllipoteichoic acid (n=24), linked, unsubstituted + 24 UDP-N-acetyl-alpha-D-glucosamine(2-) <=> 24 H+ + Isotetradecanoyllipoteichoic acid (n=24), linked, N-acetyl-D-glucosamine + 24 UDP in the cytosol. isotetradecanoyl-lipoteichoic acid synthesis (n=24), linked, N-acetylglucosamine substituted (EC 2.7.8.-), encoded by DHAF_RS11920 or DHAF_RS01445.
- Isopentadecanoyllipoteichoic acid (n=24), linked, unsubstituted + 24 UDP-N-acetyl-alpha-D-glucosamine(2-) <=> 24 H+ + Isopentadecanoyllipoteichoic acid (n=24), linked, N-acetyl-D-glucosamine + 24 UDP in the cytosol. isopentadecanoyl-lipoteichoic acid synthesis (n=24), linked, N-acetylglucosamine substituted (EC 2.7.8.-), encoded by DHAF_RS01445 or DHAF_RS11920.
- Isohexadecanoyllipoteichoic acid (n=24), linked, unsubstituted + 24 UDP-N-acetyl-alpha-D-glucosamine(2-) <=> 24 H+ + Isohexadecanoyllipoteichoic acid (n=24), linked, N-acetyl-D-glucosamine + 24 UDP in the cytosol. isohexadecanoyl-lipoteichoic acid synthesis (n=24), linked, N-acetylglucosamine substituted (EC 2.7.8.-), encoded by DHAF_RS11920 or DHAF_RS01445.
- Isoheptadecanoyllipoteichoic acid (n=24), linked, unsubstituted + 24 UDP-N-acetyl-alpha-D-glucosamine(2-) <=> 24 H+ + Isoheptadecanoyllipoteichoic acid (n=24), linked, N-acetyl-D-glucosamine + 24 UDP in the cytosol. isoheptadecanoyl-lipoteichoic acid synthesis (n=24), linked, N-acetylglucosamine substituted (EC 2.7.8.-), encoded by DHAF_RS01445 or DHAF_RS11920.
- H+ + NADPH + UDP-N-acetyl-3-O-(1-carboxyvinyl)-D-glucosamine => NADP+ + UDP-N-acetylmuramate in the cytosol. UDP-N-acetylenolpyruvoylglucosamine reductase (EC 1.1.1.158), encoded by DHAF_RS20255.
- L-alanine + ATP + UDP-N-acetylmuramate => ADP + H+ + phosphate + UDP-N-acetylmuramoyl-L-alanine in the cytosol. UDP-N-acetylmuramoyl-L-alanine synthetase (EC 6.3.2.8), encoded by DHAF_RS04030.
- ATP + D-Glutamate + UDP-N-acetylmuramoyl-L-alanine => ADP + H+ + phosphate + UDP-N-acetylmuramoyl-L-alanyl-D-glutamate in the cytosol. UDP-N-acetylmuramoyl-L-alanyl-D-glutamate synthetase (EC 6.3.2.9), encoded by DHAF_RS20280.
- meso-2,6-Diaminoheptanedioate + ATP + UDP-N-acetylmuramoyl-L-alanyl-D-glutamate => ADP + H+ + phosphate + UDP-N-acetylmuramoyl-L-alanyl-D-gamma-glutamyl-meso-2,6-diaminopimelate in the cytosol. UDP-N-acetylmuramoyl-L-alanyl-D-glutamyl-meso-2,6-diaminopimelate synthetase (EC 6.3.2.13), no gene assigned.
- D-Alanyl-D-alanine + ATP + UDP-N-acetylmuramoyl-L-alanyl-D-gamma-glutamyl-meso-2,6-diaminopimelate => ADP + H+ + phosphate + UDP-N-acetylmuramoyl-L-alanyl-D-glutamyl-meso-2,6-diaminopimeloyl-D-alanyl-D-alanine in the cytosol. UDP-N-acetylmuramoyl-L-alanyl-D-glutamyl-meso-2,6-diaminopimeloyl-D-alanyl-D-alanine synthetase (EC 6.3.2.15), no gene assigned.
- Farnesyl diphosphate + 8 Isopentenyl diphosphate => 8 Diphosphate + Undecaprenyl diphosphate in the cytosol. Undecaprenyl diphosphate synthase (EC 2.5.1.31), encoded by DHAF_RS18495.